Propanoate metabolism in Actinobacillus pleuropneumoniae serotype 7 (strain AP76)
Subsystem of Path2Models BMID000000140606, a genome-scale metabolic model of Actinobacillus pleuropneumoniae serotype 7 (strain AP76). It holds 10 reactions and 13 genes.
The model assigns no subsystems; reactions are grouped by the KEGG pathway of their KEGG reaction, so a group may be only a fragment of its pathway. Arrows are two-way because the pipeline did not curate directions.

1. glycerone-phosphate phosphate-lyase (methylglyoxal-forming), EC 4.2.3.3
   methylglyoxal + phosphate <-> glycerone phosphate  (intracellular)
   Genes: APP7_1558 or MetaCyc_GJI0_1604_MONOMER

2. Propane-1,2-diol:NAD+ oxidoreductase, EC 1.1.1.77
   H(+) + NADH(2-) + (S)-lactaldehyde <-> propane-1,2-diol + NAD(+)  (intracellular)
   Genes: APP7_1750

3. Propane-1,3-diol:NAD+ 1-oxidoreductase, EC 1.1.1.1, 1.1.1.202
   H(+) + NADH(2-) + propanal <-> propan-1-ol + NAD(+)  (intracellular)

4. Acetyl-CoA:carbon-dioxide ligase (ADP-forming), EC 6.4.1.2
   H(+) + malonyl-CoA(5-) + ADP + phosphate <-> acetyl-CoA(4-) + ATP + bicarbonate  (intracellular)
   Genes: APP7_0676 or APP7_1546 or APP7_1954 or APP7_1955

5. ATP:propanoate phosphotransferase, EC 2.7.2.1, 2.7.2.15
   ATP + propionate <-> propanoyl phosphate + ADP  (intracellular)
   Genes: APP7_0686

6. propanoyl-CoA:phosphate propanoyltransferase, EC 2.3.1.8, 2.3.1.n10
   CoA + propanoyl phosphate <-> propionyl-CoA(4-) + phosphate  (intracellular)
   Genes: APP7_0685

7. propanoyl-CoA:formate C-propanoyltransferase, EC 2.3.1.54
   formate + propionyl-CoA(4-) <-> CoA + 2-oxobutanoate  (intracellular)
   Genes: APP7_1092

8. 3-Hydroxypropionyl-CoA hydro-lyase, EC 4.2.1.116, 4.2.1.17
   H2O + acryloyl-CoA(4-) <-> 3-hydroxypropanoyl-CoA(4-)  (intracellular)
   Genes: APP7_0947

9. Succinate:CoA ligase (ADP-forming), EC 6.2.1.4, 6.2.1.5
   ADP + phosphate + succinyl-CoA(5-) <-> CoA + succinate(2-) + ATP  (intracellular)
   Genes: APP7_0528 or APP7_0529

10. Succinate:CoA ligase (GDP-forming), EC 6.2.1.4
   H(+) + CoA + succinate(2-) + GTP <-> GDP(2-) + phosphate + succinyl-CoA(5-)  (intracellular)
   Genes: APP7_0528 or APP7_0529

Genes: APP7_0528, APP7_0529, APP7_1558, MetaCyc_GJI0_1604_MONOMER, APP7_1750, APP7_0676, APP7_1546, APP7_1954, APP7_1955, APP7_0685, APP7_1092, APP7_0686, APP7_0947